sterculate biosynthesis in an organism or community that the file does not name
Subsystem of L_lactis_NZ9000 (DriesClose/Validation-PaRMMoSaHN), a genome-scale metabolic model of an organism or community that the file does not name. It holds 5 reactions and 1 gene.

reaction | equation | compartment | EC | gene rule | PMID
S-Adenosyl-L-methionine:unsaturated-phospholipid methyltransferase (cyclizing) | S-Adenosyl-L-methionine + Phospholipid olefinic fatty acid -> H+ + S-Adenosyl-homocysteine + Phospholipid cyclopropane fatty acid | cytosol | 2.1.1.79 | KDHFCO_11185 | -
cyclopropane fatty acid synthase (Phosphatidylethanolamine, n-C16:0) | 2 S-Adenosyl-L-methionine + phosphatidylethanolamine dihexadec-9enoyl -> 3 H+ + 2 S-Adenosyl-homocysteine + cyclopropane phosphatidylethanolamine dihexadec-9,10-cyclo-anoyl | cytosol | 2.1.1.79 | KDHFCO_11185 | -
cyclopropane fatty acid synthase (Phosphatidylglycerol, n-C16:0) | 2 S-Adenosyl-L-methionine + Phosphatidylglycerol dihexadec-9-enoyl -> 2 H+ + 2 S-Adenosyl-homocysteine + cyclopropane phosphatidylglycerol dihexadec-9,10-cyclo-anoyl | cytosol | 2.1.1.79 | KDHFCO_11185 | -
cyclopropane fatty acid synthase (Phosphatidylethanolamine, n-C18:0) | 2 S-Adenosyl-L-methionine + phosphatidylethanolamine dioctadec-11-enoyl -> 3 H+ + 2 S-Adenosyl-homocysteine + cyclopropane phosphatidylethanolamine dioctadec-11,12-cyclo-anoyl | cytosol | 2.1.1.79 | KDHFCO_11185 | -
cyclopropane fatty acid synthase (Phosphatidylglycerol, n-C18:0) | 2 S-Adenosyl-L-methionine + Phosphatidylglycerol dioctadec-11-enoyl -> 2 H+ + 2 S-Adenosyl-homocysteine + cyclopropane phosphatidylglycerol dioctadec-11,12-cyclo-anoyl | cytosol | 2.1.1.79 | KDHFCO_11185 | -